Gut microbiome atlas model msp_0050: Reactions with no subsystem (part 1 of 3)
Organism: Anaerobutyricum hallii (metagenomic species pangenome msp_0050)
588 reactions.

1. CoA:NAD+ oxidoreductase (rxn00067), EC 1.8.1.14
   NADH + H+ + CoA-disulfide => NAD + 2 CoA  (cytosol)

2. Triphosphate phosphohydrolase (rxn00106), EC 3.6.1.25, 3.6.1.1
   Phosphate + PPi => H2O + Triphosphate  (cytosol)

3. ATP:polyphosphate phosphotransferase (rxn00104), EC 2.7.4.1
   ADP + H+ + Triphosphate => ATP + PPi  (cytosol)

4. adenylate kinase (Inorganic triphosphate) (rxn10052), EC 2.7.4.3
   AMP + H+ + Triphosphate <=> ADP + PPi  (cytosol)

5. Adenosine 3',5'-bisphosphate 3'(2')-phosphohydrolase (rxn00137), EC 3.1.3.7
   H2O + Adenosine 3-5-bisphosphate => Phosphate + AMP + H+  (cytosol)

6. S-Adenosyl-L-homocysteine aminohydrolase (rxn00142), EC 3.5.4.28
   NH3 + S-Inosyl-L-homocysteine => H2O + S-Adenosyl-homocysteine + H+  (cytosol)

7. S-Adenosyl-L-methionine:uroporphyrin-III C-methyltransferase (rxn02776), EC 2.1.1.107
   2 S-Adenosyl-L-methionine + 2 H+ + Uroporphyrin III <=> 2 S-Adenosyl-homocysteine + Sirohydrochlorin  (cytosol)

8. S-adenosyl-L-methionine:arsenite As-methyltransferase (rxn04009), EC 2.1.1.137
   S-Adenosyl-L-methionine + Arsenite <=> S-Adenosyl-homocysteine + 2 H+ + Methylarsonate  (cytosol)

9. S-adenosyl-L-methionine:cobalt-factor-II C20-methyltransferase (rxn04046), EC 2.1.1.151
   S-Adenosyl-L-methionine + Cobalt-precorrin 2 <=> S-Adenosyl-homocysteine + H+ + Cobalt-precorrin 3  (cytosol)

10. precorrin-6Y C5,15-methyltransferase (decarboxylating) (rxn04051), EC 2.1.1.132
   2 S-Adenosyl-L-methionine + Cobalt-precorrin 6B <=> CO2 + 2 S-Adenosyl-homocysteine + H+ + Cobalt-precorrin 8  (cytosol)

11. uroporphyrinogen methyltransferase (rxn09557), EC 2.1.1.107
   2 S-Adenosyl-L-methionine + UroporphyrinogenIII <=> 2 S-Adenosyl-homocysteine + 4 H+ + Sirohydrochlorin  (cytosol)

12. S-adenosyl-L-methionine:dTDP-3-amino-3,4,6-trideoxy-D-glucoseN-methyltransferase (dTDP-D-desosamine-forming) (rxn14328), EC 2.1.1.-
   2 S-Adenosyl-L-methionine + dTDP-3-amino-3,4,6-trideoxy-D-glucose <=> 2 S-Adenosyl-homocysteine + dTDP-alpha-D-desosamine  (cytosol)

13. sirohydrochlorin ferrochelatase (rxn12221)
   Fe2+ + Sirohydrochlorin <=> 2 H+ + Siroheme  (cytosol)

14. Biomass_Bacteria
   54.613 H2O + 59.98 ATP + 0.001787 NAD + 4.5e-05 NADH + 0.000335 NADPH + 0.000112 NADP + 0.000168 CoA + 0.01128 NH3 + 0.000223 FAD + 0.000223 Pyridoxal phosphate + 0.000223 S-Adenosyl-L-methionine + 0.000279 Acetyl-CoA + 0.2557 L-Glutamate + 0.000223 Heme + 0.003008 Mn2+ + 0.5953 Glycine + 0.003008 Zn2+ + 0.4991 L-Alanine + 0.2091 GTP + 0.3334 L-Lysine + 0.2342 L-Aspartate + 0.000223 GSH + 0.00376 Sulfate + 0.2874 L-Arginine + 0.1298 CTP + 0.2557 L-Glutamine + 0.2097 L-Serine + 0.000223 TPP + 0.003008 Cu2+ + 0.1493 L-Methionine + 0.1401 UTP + 0.004512 Ca2+ + 0.05523 L-Tryptophan + 0.18 L-Phenylalanine + 0.134 L-Tyrosine + 3.1e-05 Malonyl-CoA + 9.8e-05 Succinyl-CoA + 0.08899 L-Cysteine + 0.000223 Tetrahydrofolate + 0.004512 Cl- + 0.4378 L-Leucine + 0.02481 dATP + 0.03327 Putrescine + 0.0921 L-Histidine + 0.000223 5-10-Methylenetetrahydrofolate + 0.2148 L-Proline + 0.2342 L-Asparagine + 0.003008 Co2+ + 0.4119 L-Valine + 0.2465 L-Threonine + 0.000223 10-Formyltetrahydrofolate + 0.000223 Chorismate + 0.000223 Riboflavin + 0.02561 dGTP + 0.007519 Mg + 0.006744 Spermidine + 0.2823 L-Isoleucine + 0.000223 5-Methyltetrahydrofolate + 0.02561 dCTP + 0.02481 TTP + 0.000223 Siroheme + 5.5e-05 Bactoprenyl diphosphate + 0.006767 Fe2+ + 0.006767 fe3 + 0.001345 two linked disacharide tripeptide murein units (uncrosslinked, middle of chain) + 0.000605 two disacharide linked murein units, tripeptide crosslinked tetrapeptide (A2pm->D-ala) (middle of chain) + 0.005381 two linked disacharide tetrapeptide murein units (uncrosslinked, middle of chain) + 0.005448 two disacharide linked murein units, tetrapeptide corsslinked tetrapeptide (A2pm->D-ala) (middle of chain) + 0.000673 three disacharide linked murein units (tetrapeptide crosslinked tetrapeptide (A2pm->D-ala) & tetrapeptide corsslinked tetrapeptide (A2pm->D-ala)) (middle of chain) => 59.81 ADP + 58.8062 Phosphate + 0.7498 PPi + 59.81 H+ + Biomass  (cytosol)

15. 2,3-Diaminopropionate ammonia-lyase (rxn00144), EC 4.3.1.15
   H2O + H+ + 2,3-Diaminopropionate => 2 NH3 + Pyruvate  (cytosol)

16. Cystathionine L-homocysteine-lyase (deaminating) (rxn00950), EC 4.4.1.8
   H2O + Cystathionine <=> NH3 + Pyruvate + Homocysteine  (cytosol)

17. 2-Acetolactate pyruvate-lyase (carboxylating) (rxn02185), EC 2.2.1.6
   TPP + ALCTT <=> Pyruvate + 2-Hydroxyethyl-ThPP  (cytosol)

18. rxn05938, EC 1.2.7.1
   CoA + Pyruvate + Oxidizedferredoxin => CO2 + Acetyl-CoA + H+ + Reducedferredoxin  (cytosol)

19. Acetyl-CoA:citrate CoA-transferase (rxn00972), EC 2.8.3.10
   Acetyl-CoA + Citrate <=> Acetate + (3S)-Citryl-CoA  (cytosol)

20. O-Acetylhomoserine succinate-lyase (adding cysteine) (rxn03382), EC 2.5.1.48
   Selenocysteine + O-Acetylhomoserine <=> Acetate + H+ + Selenocystathionine  (cytosol)

21. Acyl-CoA:acetate CoA-transferase (rxn05833), EC 2.8.3.8
   Acetate + Acyl-CoA <=> Acetyl-CoA + Alkanate  (cytosol)

22. Acetyl-CoA:maltose O-acetyltransferase (rxn01133), EC 2.3.1.79
   Acetyl-CoA + Maltose => CoA + Acetyl-maltose  (cytosol)

23. Acetyl-CoA:chloramphenicol O3-acetyltransferase (rxn02199), EC 2.3.1.28
   Acetyl-CoA + Chloramphenicol => CoA + Chloramphenicol 3-acetate  (cytosol)

24. Acetyl-CoA:N-hydroxyarylamine O-acetyltransferase (rxn02825), EC 2.3.1.118
   Acetyl-CoA + N-Hydroxyarylamine => CoA + N-Acetoxyarylamine  (cytosol)

25. KAS8 (rxn05291), EC 2.3.1.41
   14 NADPH + Acetyl-CoA + 20 H+ + 7 Malonyl-CoA => 6 H2O + 14 NADP + 8 CoA + 7 CO2 + Palmitate  (cytosol)

26. b-ketoacyl synthetase (n-C14:0) (rxn05744), EC 2.3.1.41
   12 NADPH + Acetyl-CoA + 17 H+ + 6 Malonyl-CoA => 5 H2O + 12 NADP + 7 CoA + 6 CO2 + Myristic acid  (cytosol)

27. Acyl-CoA:beta-D-galactoside 6-acetyltransferase (rxn06190), EC 2.3.1.18
   Acetyl-CoA + beta-D-Galactoside => CoA + 6-Acetyl-beta-D-galactoside  (cytosol)

28. Acetyl-CoA:carbon-dioxide ligase (ADP-forming) (rxn06673), EC 6.4.1.2
   Acetyl-CoA + Carboxybiotin-carboxyl-carrier protein => Malonyl-CoA + Holo-[carboxylase]  (cytosol)

29. KAS1 (rxn05274), EC 2.3.1.41
   10 NADPH + 14 H+ + 5 Malonyl-CoA + Isobutyryl-CoA => 4 H2O + 10 NADP + 6 CoA + 5 CO2 + fa1  (cytosol)

30. FACOAL140(ISO) (rxn05247), EC 6.2.1.3
   ATP + CoA + H+ + fa1 => PPi + AMP + fa1coa  (cytosol)

31. G3POA_BS (rxn05269), EC 2.3.1.15
   Glycerol-3-phosphate + 0.1 Palmitoyl-CoA + 0.03 strcoa + 0.03 Myristoyl-CoA + 0.07 fa11coa + 0.17 fa12coa + 0.01 fa1coa + 0.2 fa3coa + 0.34 fa4coa + 0.05 fa6coa <=> CoA + 0.01 1ag3p_BS  (cytosol)

32. glycerol-3-phosphate O-acyltransferase (rxn10410), EC 2.3.1.15
   Glycerol-3-phosphate + 0.1 Palmitoyl-CoA + 0.03 strcoa + 0.03 Myristoyl-CoA + 0.07 Iso-C17:0 CoA + 0.17 Anteiso-C17:0 CoA + 0.01 Iso-C14:0 CoA + 0.2 Iso-C15:0 CoA + 0.34 Anteiso-C15:0 CoA + 0.05 Iso-C16:0 CoA <=> CoA + 0.01 1ag3p_BS  (cytosol)

33. isotetradecanoyl-glycerol-3-phosphate O-acyltransferase (rxn10207), EC 2.3.1.15
   Glycerol-3-phosphate + fa1coa => CoA + 1-isotetradecanoyl-sn-glycerol 3-phosphate  (cytosol)

34. isotetradecanoyl-1-acylglycerol-3-phosphate O-acyltransferase (rxn10216), EC 2.3.1.51
   fa1coa + 1-isotetradecanoyl-sn-glycerol 3-phosphate => CoA + 1,2-diisotetradecanoyl-sn-glycerol 3-phosphate  (cytosol)

35. isotetradecanoyl-phosphatidate cytidylyltransferase (rxn10222), EC 2.7.7.41
   CTP + 1,2-diisotetradecanoyl-sn-glycerol 3-phosphate <=> PPi + CDP-1,2-diisotetradecanoylglycerol  (cytosol)

36. isotetradecanoyl-CDPdiacylglycerol-serine O-phosphatidyltransferase (rxn10228), EC 2.7.8.8
   L-Serine + CDP-1,2-diisotetradecanoylglycerol => CMP + H+ + Diisotetradecanoylphosphatidylserine  (cytosol)

37. isotetradecanoyl-CDPdiacylglycerol:sn-glycerol-3-phosphate 3-phosphatidyltransferase (rxn10261), EC 2.7.8.5
   Glycerol-3-phosphate + CDP-1,2-diisotetradecanoylglycerol => CMP + Diisotetradecanoylphosphatidylglycerophosphate  (cytosol)

38. isotetradecanoyl-Phosphatidylglycerophosphate phosphohydrolase (rxn10267), EC 3.1.3.27
   H2O + Diisotetradecanoylphosphatidylglycerophosphate => Phosphate + H+ + Diisotetradecanoylphosphatidylglycerol  (cytosol)

39. isotetradecanoyl-phosphatidic acid phosphatase (rxn10240), EC 3.1.3.4
   H2O + 1,2-diisotetradecanoyl-sn-glycerol 3-phosphate => Phosphate + H+ + 1,2-Diisotetradecanoyl-sn-glycerol  (cytosol)

40. isotetradecanoyl-Diacylglycerol kinase (rxn10255), EC 2.7.1.107
   ATP + 1,2-Diisotetradecanoyl-sn-glycerol => ADP + 1,2-diisotetradecanoyl-sn-glycerol 3-phosphate  (cytosol)

41. fatty-acid--CoA ligase (Iso-C14:0) (rxn10404), EC 6.2.1.3
   ATP + CoA + H+ + fa1 => PPi + AMP + Iso-C14:0 CoA  (cytosol)

42. KAS11 (rxn05275), EC 2.3.1.41
   12 NADPH + 17 H+ + 6 Malonyl-CoA + Isovaleryl-CoA => 5 H2O + 12 NADP + 7 CoA + 6 CO2 + fa11  (cytosol)

43. FACOAL170(ISO) (rxn05252), EC 6.2.1.3
   ATP + CoA + H+ + fa11 => PPi + AMP + fa11coa  (cytosol)

44. isoheptadecanoyl-glycerol-3-phosphate O-acyltransferase (rxn10205), EC 2.3.1.15
   Glycerol-3-phosphate + fa11coa => CoA + 1-isoheptadecanoyl-sn-glycerol 3-phosphate  (cytosol)

45. isoheptadecanoyl-1-acylglycerol-3-phosphate O-acyltransferase (rxn10214), EC 2.3.1.51
   fa11coa + 1-isoheptadecanoyl-sn-glycerol 3-phosphate => CoA + 1,2-diisoheptadecanoyl-sn-glycerol 3-phosphate  (cytosol)

46. isoheptadecanoyl-phosphatidate cytidylyltransferase (rxn10220), EC 2.7.7.41
   CTP + 1,2-diisoheptadecanoyl-sn-glycerol 3-phosphate <=> PPi + CDP-1,2-diisoheptadecanoylglycerol  (cytosol)

47. isoheptadecanoyl-CDPdiacylglycerol-serine O-phosphatidyltransferase (rxn10226), EC 2.7.8.8
   L-Serine + CDP-1,2-diisoheptadecanoylglycerol => CMP + H+ + Diisoheptadecanoylphosphatidylserine  (cytosol)

48. isoheptadecanoyl-CDPdiacylglycerol:sn-glycerol-3-phosphate 3-phosphatidyltransferase (rxn10259), EC 2.7.8.5
   Glycerol-3-phosphate + CDP-1,2-diisoheptadecanoylglycerol => CMP + Diisoheptadecanoylphosphatidylglycerophosphate  (cytosol)

49. isoheptadecanoyl-Phosphatidylglycerophosphate phosphohydrolase (rxn10265), EC 3.1.3.27
   H2O + Diisoheptadecanoylphosphatidylglycerophosphate => Phosphate + H+ + Diisoheptadecanoylphosphatidylglycerol  (cytosol)

50. isoheptadecanoyl-phosphatidic acid phosphatase (rxn10238), EC 3.1.3.4
   H2O + 1,2-diisoheptadecanoyl-sn-glycerol 3-phosphate => Phosphate + H+ + 1,2-Diisoheptadecanoyl-sn-glycerol  (cytosol)

51. isoheptadecanoyl-Diacylglycerol kinase (rxn10253), EC 2.7.1.107
   ATP + 1,2-Diisoheptadecanoyl-sn-glycerol => ADP + 1,2-diisoheptadecanoyl-sn-glycerol 3-phosphate  (cytosol)

52. fatty-acid--CoA ligase (Iso-C17:0) (rxn10409), EC 6.2.1.3
   ATP + CoA + H+ + fa11 => PPi + AMP + Iso-C17:0 CoA  (cytosol)

53. KAS12 (rxn05276), EC 2.3.1.41
   12 NADPH + 17 H+ + 6 Malonyl-CoA + 2-Methylbutyryl-CoA => 5 H2O + 12 NADP + 7 CoA + 6 CO2 + fa12  (cytosol)

54. FACOAL170(anteiso) (rxn05251), EC 6.2.1.3
   ATP + CoA + H+ + fa12 => PPi + AMP + fa12coa  (cytosol)

55. anteisoheptadecanoyl-glycerol-3-phosphate O-acyltransferase (rxn10206), EC 2.3.1.15
   Glycerol-3-phosphate + fa12coa => CoA + 1-anteisoheptadecanoyl-sn-glycerol 3-phosphate  (cytosol)

56. anteisoheptadecanoyl-1-acylglycerol-3-phosphate O-acyltransferase (rxn10215), EC 2.3.1.51
   fa12coa + 1-anteisoheptadecanoyl-sn-glycerol 3-phosphate => CoA + 1,2-dianteisoheptadecanoyl-sn-glycerol 3-phosphate  (cytosol)

57. anteisoheptadecanoyl-phosphatidate cytidylyltransferase (rxn10221), EC 2.7.7.41
   CTP + 1,2-dianteisoheptadecanoyl-sn-glycerol 3-phosphate <=> PPi + CDP-1,2-dianteisoheptadecanoylglycerol  (cytosol)

58. anteisoheptadecanoyl-CDPdiacylglycerol-serine O-phosphatidyltransferase (rxn10227), EC 2.7.8.8
   L-Serine + CDP-1,2-dianteisoheptadecanoylglycerol => CMP + H+ + Dianteisoheptadecanoylphosphatidylserine  (cytosol)

59. anteisoheptadecanoyl-CDPdiacylglycerol:sn-glycerol-3-phosphate 3-phosphatidyltransferase (rxn10260), EC 2.7.8.5
   Glycerol-3-phosphate + CDP-1,2-dianteisoheptadecanoylglycerol => CMP + Dianteisoheptadecanoylphosphatidylglycerophosphate  (cytosol)

60. anteisoheptadecanoyl-Phosphatidylglycerophosphate phosphohydrolase (rxn10266), EC 3.1.3.27
   H2O + Dianteisoheptadecanoylphosphatidylglycerophosphate => Phosphate + H+ + Dianteisoheptadecanoylphosphatidylglycerol  (cytosol)

61. anteisoheptadecanoyl-phosphatidic acid phosphatase (rxn10239), EC 3.1.3.4
   H2O + 1,2-dianteisoheptadecanoyl-sn-glycerol 3-phosphate => Phosphate + H+ + 1,2-Dianteisoheptadecanoyl-sn-glycerol  (cytosol)

62. anteisoheptadecanoyl-Diacylglycerol kinase (rxn10254), EC 2.7.1.107
   ATP + 1,2-Dianteisoheptadecanoyl-sn-glycerol => ADP + 1,2-dianteisoheptadecanoyl-sn-glycerol 3-phosphate  (cytosol)

63. fatty-acid--CoA ligase (anteiso-C17:0) (rxn10408), EC 6.2.1.3
   ATP + CoA + H+ + fa12 => PPi + AMP + Anteiso-C17:0 CoA  (cytosol)

64. KAS3 (rxn05278), EC 2.3.1.41
   10 NADPH + 14 H+ + 5 Malonyl-CoA + Isovaleryl-CoA => 4 H2O + 10 NADP + 6 CoA + 5 CO2 + fa3  (cytosol)

65. FACOAL150(ISO) (rxn05249), EC 6.2.1.3
   ATP + CoA + H+ + fa3 => PPi + AMP + fa3coa  (cytosol)

66. isopentadecanoyl-glycerol-3-phosphate O-acyltransferase (rxn10208), EC 2.3.1.15
   Glycerol-3-phosphate + fa3coa => CoA + 1-isopentadecanoyl-sn-glycerol 3-phosphate  (cytosol)

67. isopentadecanoyl-1-acylglycerol-3-phosphate O-acyltransferase (rxn10217), EC 2.3.1.51
   fa3coa + 1-isopentadecanoyl-sn-glycerol 3-phosphate => CoA + 1,2-diisopentadecanoyl-sn-glycerol 3-phosphate  (cytosol)

68. isopentadecanoyl-phosphatidate cytidylyltransferase (rxn10223), EC 2.7.7.41
   CTP + 1,2-diisopentadecanoyl-sn-glycerol 3-phosphate <=> PPi + CDP-1,2-diisopentadecanoylglycerol  (cytosol)

69. isopentadecanoyl-CDPdiacylglycerol-serine O-phosphatidyltransferase (rxn10229), EC 2.7.8.8
   L-Serine + CDP-1,2-diisopentadecanoylglycerol => CMP + H+ + Diisopentadecanoylphosphatidylserine  (cytosol)

70. isopentadecanoyl-CDPdiacylglycerol:sn-glycerol-3-phosphate 3-phosphatidyltransferase (rxn10262), EC 2.7.8.5
   Glycerol-3-phosphate + CDP-1,2-diisopentadecanoylglycerol => CMP + Diisopentadecanoylphosphatidylglycerophosphate  (cytosol)

71. isopentadecanoyl-Phosphatidylglycerophosphate phosphohydrolase (rxn10268), EC 3.1.3.27
   H2O + Diisopentadecanoylphosphatidylglycerophosphate => Phosphate + H+ + Diisopentadecanoylphosphatidylglycerol  (cytosol)

72. isopentadecanoyl-phosphatidic acid phosphatase (rxn10241), EC 3.1.3.4
   H2O + 1,2-diisopentadecanoyl-sn-glycerol 3-phosphate => Phosphate + H+ + 1,2-Diisopentadecanoyl-sn-glycerol  (cytosol)

73. isopentadecanoyl-Diacylglycerol kinase (rxn10256), EC 2.7.1.107
   ATP + 1,2-Diisopentadecanoyl-sn-glycerol => ADP + 1,2-diisopentadecanoyl-sn-glycerol 3-phosphate  (cytosol)

74. fatty-acid--CoA ligase (Iso-C15:0) (rxn10406), EC 6.2.1.3
   ATP + CoA + H+ + fa3 => PPi + AMP + Iso-C15:0 CoA  (cytosol)

75. KAS4 (rxn05279), EC 2.3.1.41
   10 NADPH + 14 H+ + 5 Malonyl-CoA + 2-Methylbutyryl-CoA => 4 H2O + 10 NADP + 6 CoA + 5 CO2 + fa4  (cytosol)

76. FACOAL150(anteiso) (rxn05248), EC 6.2.1.3
   ATP + CoA + H+ + fa4 => PPi + AMP + fa4coa  (cytosol)

77. anteisopentadecanoyl-glycerol-3-phosphate O-acyltransferase (rxn10209), EC 2.3.1.15
   Glycerol-3-phosphate + fa4coa => CoA + 1-anteisopentadecanoyl-sn-glycerol 3-phosphate  (cytosol)

78. anteisopentadecanoyl-1-acylglycerol-3-phosphate O-acyltransferase (rxn10218), EC 2.3.1.51
   fa4coa + 1-anteisopentadecanoyl-sn-glycerol 3-phosphate => CoA + 1,2-dianteisopentadecanoyl-sn-glycerol 3-phosphate  (cytosol)

79. anteisopentadecanoyl-phosphatidate cytidylyltransferase (rxn10224), EC 2.7.7.41
   CTP + 1,2-dianteisopentadecanoyl-sn-glycerol 3-phosphate <=> PPi + CDP-1,2-dianteisopentadecanoylglycerol  (cytosol)

80. anteisopentadecanoyl-CDPdiacylglycerol-serine O-phosphatidyltransferase (rxn10230), EC 2.7.8.8
   L-Serine + CDP-1,2-dianteisopentadecanoylglycerol => CMP + H+ + Dianteisopentadecanoylphosphatidylserine  (cytosol)

81. anteisopentadecanoyl-CDPdiacylglycerol:sn-glycerol-3-phosphate 3-phosphatidyltransferase (rxn10263), EC 2.7.8.5
   Glycerol-3-phosphate + CDP-1,2-dianteisopentadecanoylglycerol => CMP + Dianteisopentadecanoylphosphatidylglycerophosphate  (cytosol)

82. anteisopentadecanoyl-Phosphatidylglycerophosphate phosphohydrolase (rxn10269), EC 3.1.3.27
   H2O + Dianteisopentadecanoylphosphatidylglycerophosphate => Phosphate + H+ + Dianteisopentadecanoylphosphatidylglycerol  (cytosol)

83. anteisopentadecanoyl-phosphatidic acid phosphatase (rxn10242), EC 3.1.3.4
   H2O + 1,2-dianteisopentadecanoyl-sn-glycerol 3-phosphate => Phosphate + H+ + 1,2-Dianteisopentadecanoyl-sn-glycerol  (cytosol)

84. anteisopentadecanoyl-Diacylglycerol kinase (rxn10257), EC 2.7.1.107
   ATP + 1,2-Dianteisopentadecanoyl-sn-glycerol => ADP + 1,2-dianteisopentadecanoyl-sn-glycerol 3-phosphate  (cytosol)

85. fatty-acid--CoA ligase (anteiso-C15:0) (rxn10405), EC 6.2.1.3
   ATP + CoA + H+ + fa4 => PPi + AMP + Anteiso-C15:0 CoA  (cytosol)

86. KAS6 (rxn05280), EC 2.3.1.41
   12 NADPH + 17 H+ + 6 Malonyl-CoA + Isobutyryl-CoA => 5 H2O + 12 NADP + 7 CoA + 6 CO2 + fa6  (cytosol)

87. FACOAL160(ISO) (rxn05250), EC 6.2.1.3
   ATP + CoA + H+ + fa6 => PPi + AMP + fa6coa  (cytosol)

88. isohexadecanoyl-glycerol-3-phosphate O-acyltransferase (rxn10210), EC 2.3.1.15
   Glycerol-3-phosphate + fa6coa => CoA + 1-isohexadecanoyl-sn-glycerol 3-phosphate  (cytosol)

89. isohexadecanoyl-1-acylglycerol-3-phosphate O-acyltransferase (rxn10219), EC 2.3.1.51
   fa6coa + 1-isohexadecanoyl-sn-glycerol 3-phosphate => CoA + 1,2-diisohexadecanoyl-sn-glycerol 3-phosphate  (cytosol)

90. isohexadecanoyl-phosphatidate cytidylyltransferase (rxn10225), EC 2.7.7.41
   CTP + 1,2-diisohexadecanoyl-sn-glycerol 3-phosphate <=> PPi + CDP-1,2-diisohexadecanoylglycerol  (cytosol)

91. isohexadecanoyl-CDPdiacylglycerol-serine O-phosphatidyltransferase (rxn10231), EC 2.7.8.8
   L-Serine + CDP-1,2-diisohexadecanoylglycerol => CMP + H+ + Diisohexadecanoylphosphatidylserine  (cytosol)

92. isohexadecanoyl-CDPdiacylglycerol:sn-glycerol-3-phosphate 3-phosphatidyltransferase (rxn10264), EC 2.7.8.5
   Glycerol-3-phosphate + CDP-1,2-diisohexadecanoylglycerol => CMP + Diisohexadecanoylphosphatidylglycerophosphate  (cytosol)

93. isohexadecanoyl-Phosphatidylglycerophosphate phosphohydrolase (rxn10270), EC 3.1.3.27
   H2O + Diisohexadecanoylphosphatidylglycerophosphate => Phosphate + H+ + Diisohexadecanoylphosphatidylglycerol  (cytosol)

94. isohexadecanoyl-phosphatidic acid phosphatase (rxn10243), EC 3.1.3.4
   H2O + 1,2-diisohexadecanoyl-sn-glycerol 3-phosphate => Phosphate + H+ + 1,2-Diisohexadecanoyl-sn-glycerol  (cytosol)

95. isohexadecanoyl-Diacylglycerol kinase (rxn10258), EC 2.7.1.107
   ATP + 1,2-Diisohexadecanoyl-sn-glycerol => ADP + 1,2-diisohexadecanoyl-sn-glycerol 3-phosphate  (cytosol)

96. fatty-acid--CoA ligase (Iso-C16:0) (rxn10407), EC 6.2.1.3
   ATP + CoA + H+ + fa6 => PPi + AMP + Iso-C16:0 CoA  (cytosol)

97. b-ketoacyl synthetase (Anteiso-C17:1) (rxn10026), EC 2.3.1.41
   11 NADPH + 16 H+ + 6 Malonyl-CoA + 2-Methylbutyryl-CoA <=> 5 H2O + 11 NADP + 7 CoA + 6 CO2 + Fatty acid (Anteiso-C17:1)  (cytosol)

98. fatty-acid--CoA ligase (anteiso-C17:1) (rxn10020), EC 6.2.1.3
   ATP + CoA + Fatty acid (Anteiso-C17:1) => PPi + AMP + Anteiso-C17:1 CoA  (cytosol)

99. b-ketoacyl synthetase (n-C18:0) (rxn10029), EC 2.3.1.41
   16 NADPH + Acetyl-CoA + 23 H+ + 8 Malonyl-CoA => 7 H2O + 16 NADP + 9 CoA + 8 CO2 + ocdca  (cytosol)

100. fatty-acid-CoA ligase (octadecanoate transport via vectoral Co-A coupling) (rxn08454), EC 6.2.1.3
   ATP + CoA + H+ + ocdca => PPi + AMP + strcoa  (cytosol)

101. stearoyl-1-acylglycerol-3-phosphate O-acyltransferase (rxn10213), EC 2.3.1.51
   strcoa + 1-octadecanoyl-sn-glycerol 3-phosphate => CoA + 1,2-dioctadecanoyl-sn-glycerol 3-phosphate  (cytosol)

102. CDP-diacylglycerol synthetase (n-C18:0) (rxn08311), EC 2.7.7.41
   CTP + 1,2-dioctadecanoyl-sn-glycerol 3-phosphate <=> PPi + CDP-1,2-dioctadecanoylglycerol  (cytosol)

103. Phosphatidylglycerol synthase (n-C18:0) (rxn09113), EC 2.7.8.5
   Glycerol-3-phosphate + CDP-1,2-dioctadecanoylglycerol <=> CMP + Phosphatidylglycerophosphate dioctadecanoyl  (cytosol)

104. phosphatidylglycerol phosphate phosphatase (n-C18:0) (rxn09106), EC 3.1.3.27
   H2O + Phosphatidylglycerophosphate dioctadecanoyl => Phosphate + H+ + Phosphatidylglycerol dioctadecanoyl  (cytosol)

105. Phosphatidylserine syntase (n-C18:0) (rxn09210), EC 2.7.8.8
   L-Serine + CDP-1,2-dioctadecanoylglycerol => CMP + H+ + phosphatidylserine dioctadecanoyl  (cytosol)

106. Phosphatidylserine decarboxylase (n-C18:0) (rxn09202), EC 4.1.1.65
   2 H+ + phosphatidylserine dioctadecanoyl <=> CO2 + phosphatidylethanolamine dioctadecanoyl  (cytosol)

107. Phosphatidate phosphatase (n-C18:0) (rxn09067), EC 3.1.3.4
   H2O + 1,2-dioctadecanoyl-sn-glycerol 3-phosphate => Phosphate + H+ + 1,2-Diacyl-sn-glycerol dioctadecanoyl  (cytosol)

108. diacylglycerol kinase (n-C18:0) (rxn08299), EC 2.7.1.107
   ATP + 1,2-Diacyl-sn-glycerol dioctadecanoyl => ADP + 1,2-dioctadecanoyl-sn-glycerol 3-phosphate  (cytosol)

109. b-ketoacyl synthetase (n-C18:1) (rxn10030), EC 2.3.1.41
   15 NADPH + Acetyl-CoA + 22 H+ + 8 Malonyl-CoA => 7 H2O + 15 NADP + 9 CoA + 8 CO2 + octadecenoate  (cytosol)

110. fatty-acid-CoA ligase (octadecenoate transport via vectoral Co-A coupling) (rxn08455), EC 6.2.1.3
   ATP + CoA + H+ + octadecenoate => PPi + AMP + Octadecenoyl-CoA  (cytosol)

111. b-ketoacyl synthetase (Iso-C16:1) (rxn10034), EC 2.3.1.41
   11 NADPH + 16 H+ + 6 Malonyl-CoA + Isobutyryl-CoA <=> 5 H2O + 11 NADP + 7 CoA + 6 CO2 + Fatty acid (Iso-C16:1)  (cytosol)

112. fatty-acid--CoA ligase (Iso-C16:1) (rxn10019), EC 6.2.1.3
   ATP + CoA + Fatty acid (Iso-C16:1) => PPi + AMP + Iso-C16:1 CoA  (cytosol)

113. b-ketoacyl synthetase (n-C16:1) (rxn10036), EC 2.3.1.41
   13 NADPH + Acetyl-CoA + 19 H+ + 7 Malonyl-CoA => 6 H2O + 13 NADP + 8 CoA + 7 CO2 + hexadecenoate  (cytosol)

114. fatty-acid-CoA ligase (hexadecenoate transport via vectoral Co-A coupling) (rxn08453), EC 6.2.1.3
   ATP + CoA + H+ + hexadecenoate => PPi + AMP + Hexadecenoyl-CoA  (cytosol)

115. b-ketoacyl synthetase (Iso-C17:1) (rxn10038), EC 2.3.1.41
   11 NADPH + 16 H+ + 6 Malonyl-CoA + Isovaleryl-CoA <=> 5 H2O + 11 NADP + 7 CoA + 6 CO2 + Fatty acid (Iso-C17:1)  (cytosol)

116. fatty-acid--CoA ligase (Iso-C17:1) (rxn10021), EC 6.2.1.3
   ATP + CoA + Fatty acid (Iso-C17:1) => PPi + AMP + Iso-C17:1 CoA  (cytosol)

117. biotin-carboxyl-carrier-protein:carbon-dioxide ligase (ADP-forming) (rxn06672), EC 6.3.4.14
   ATP + H2CO3 + Holo-[carboxylase] <=> ADP + Phosphate + H+ + Carboxybiotin-carboxyl-carrier protein  (cytosol)

118. acetyl-CoA:anthranilate acetyltransferase (rxn08034), EC 2.3.1.118
   Acetyl-CoA + Anthranilate => CoA + N-Acetylanthranilate  (cytosol)

119. D-glucose O-acetyltransferase (rxn08607), EC 2.3.1.79
   Acetyl-CoA + D-Glucose => CoA + 6-Acetyl-D-glucose  (cytosol)

120. Acetyl-CoA:hexanoate-CoA transferase (rxn08733), EC 2.8.3.8
   Acetyl-CoA + Hexanoate <=> Acetate + Hexanoyl-CoA  (cytosol)

121. Acetate:citrate-(pro-3S)-lyase(thiol-form) ligase (AMP-forming) (rxn06694), EC 6.2.1.22
   ATP + Acetate + H+ + Citrate (pro-3S)-lyase (thiol form) <=> PPi + AMP + Citrate (pro-3S)-lyase (acetyl form)  (cytosol)

122. Spermidine acetyltransferase (N8) (rxn09265), EC 2.3.1.57
   Acetyl-CoA + Spermidine => CoA + H+ + N8-Acetylspermidine  (cytosol)

123. Spermidine acetyltransferase (spermine) (rxn09949), EC 2.3.1.57
   2 Acetyl-CoA + Spermine => 2 CoA + 2 H+ + N1,N12-Diacetylspermine  (cytosol)

124. alpha-ketoglutarate:CoA ligase (rxn10434), EC 4.1.3.-
   Acetyl-CoA + 2-Oxoglutarate => CoA + H+ + trans-homoaconitate  (cytosol)

125. Acetyl-CoA:N-hydroxyarylamine O-acetyltransferase (rxn11588), EC 2.3.1.118
   Acetyl-CoA + N-Hydroxyarylamine => CoA + N-(Acetyloxy)benzenamine  (cytosol)

126. acetyl-CoA:phosphinothricin N-acetyltransferase (rxn14279), EC 2.3.1.183
   Acetyl-CoA + Phosphinothricin <=> CoA + N-Acetylphinothricin  (cytosol)

127. Selenocystathionine Lysteine-lyase (deaminating) (rxn03374), EC 4.4.1.1
   H2O + Selenocystathionine <=> NH3 + 2-Oxobutyrate + Selenocysteine  (cytosol)

128. (S)-2-Aceto-2-hydroxybutanoate pyruvate-lyase (carboxylating) (rxn03194), EC 2.2.1.6
   2-Oxobutyrate + 2-Hydroxyethyl-ThPP => TPP + 2-Aceto-2-hydroxybutanoate  (cytosol)

129. D-xylulose-5-phosphate:thiamin diphosphate (rxn04676), EC 2.2.1.1, 2.2.1.3
   TPP + D-Xylulose5-phosphate <=> Glyceraldehyde3-phosphate + 2-(1,2-Dihydroxyethyl)-TPP  (cytosol)

130. D-Sedoheptulose-7-phosphate:thiamin diphosphate (rxn04678), EC 2.2.1.1
   TPP + Sedoheptulose7-phosphate <=> ribose-5-phosphate + 2-(1,2-Dihydroxyethyl)-TPP  (cytosol)

131. 2-oxobutanoate:ferredoxin 2-oxidoreductase (CoA-propionylating) (rxn05940), EC 1.2.7.1, 1.2.7.2
   CoA + 2-Oxobutyrate + Oxidizedferredoxin <=> CO2 + H+ + Propionyl-CoA + Reducedferredoxin  (cytosol)

132. L-Glutamate:ferredoxin oxidoreductase (transaminating) (rxn05760), EC 1.4.7.1
   2 L-Glutamate + Oxidizedferredoxin <=> 2-Oxoglutarate + L-Glutamine + 2 H+ + Reducedferredoxin  (cytosol)

133. 4-Hydroxy-L-glutamate:2-oxoglutarate aminotransferase (rxn02339), EC 2.6.1.23, 2.6.1.1
   2-Oxoglutarate + 4-Hydroxy-L-glutamate <=> L-Glutamate + 4-Hydroxy-2-oxoglutarate  (cytosol)

134. 10-Formyltetrahydrofolate:L-glutamate ligase (ADP-forming) (rxn01210), EC 6.3.2.12, 6.3.2.17
   ATP + L-Glutamate + 10-Formyltetrahydrofolate => ADP + Phosphate + H+ + 10-Formyl-THF-L-glutamate  (cytosol)

135. 10-Formyltetrahydrofolyl L-glutamate:L-glutamate gamma-ligase (rxn06882), EC 6.3.2.17
   ATP + L-Glutamate + 10-Formyl-THF-L-glutamate => ADP + Phosphate + H+ + 10-Formyl-THF-polyglutamate  (cytosol)

136. Oxalosuccinate:NADP+ oxidoreductase (decarboxylating) (rxn05794), EC 1.1.1.42
   NADPH + CO2 + 2-Oxoglutarate => NADP + 2 H+ + Oxalosuccinate  (cytosol)

137. 2-oxoglutarate synthase (rev) (rxn05939), EC 1.2.7.3
   CO2 + H+ + Succinyl-CoA + Reducedferredoxin <=> CoA + 2-Oxoglutarate + Oxidizedferredoxin  (cytosol)

138. rxn11732, EC 1.1.1.95
   NADH + 2-Oxoglutarate + H+ => NAD + 2-Hydroxyglutarate  (cytosol)

139. Reduced ferredoxin:H+ oxidoreductase (rxn05759), EC 1.12.7.2
   2 Oxidizedferredoxin + H2 => 2 H+ + 2 Reducedferredoxin  (cytosol)

140. Hydrogen-sulfide:ferredoxin oxidoreductase (rxn05902), EC 1.8.7.1
   7 H+ + Sulfite + 3 Reducedferredoxin => 3 H2O + H2S + 3 Oxidizedferredoxin  (cytosol)

141. protein N6-(octanoyl)lysine:sulfur sulfurtransferase (rxn07581), EC 2.8.1.8
   2 S-Adenosyl-L-methionine + 2 H2S + Protein N6-(octanoyl)lysine => 2 L-Methionine + 2 5'-Deoxyadenosine + Protein N6-(lipoyl)lysine  (cytosol)

142. Formate acetyltransferase-glycine (rxn06768), EC 1.97.1.4
   S-Adenosyl-L-methionine + Dihydroflavodoxin + [Formate C-acetyltransferase]-glycine <=> L-Methionine + 5'-Deoxyadenosine + Flavodoxin semiquinone + [Formate C-acetyltransferase]-glycin-2-yl radical  (cytosol)

143. Ferredoxin:NADP+ oxidoreductase (rxn05937), EC 1.18.1.2
   NADP + H+ + Reducedferredoxin <=> NADPH + Oxidizedferredoxin  (cytosol)

144. Hydrogen-sulfide:ferredoxin oxidoreductase (rxn11987), EC 1.8.7.1
   3 H2O + Selenide + 6 Oxidizedferredoxin <=> 6 H+ + Selenite + 6 Reducedferredoxin  (cytosol)

145. AMP,sulfite:(acceptor) oxidoreductase (rxn03371), EC 1.8.99.2
   AMP + Cytochrome c3+ + Selenite => 2 H+ + Cytochrome c2+ + Adenylylselenate  (cytosol)

146. AMP,sulfite:(acceptor) oxidoreductase (rxn13994), EC 1.8.99.2
   2 Cytochrome c2+ + Adenylylselenate => AMP + 2 Cytochrome c3+ + Selenite  (cytosol)

147. Nitrite:(acceptor) oxidoreductase (rxn14173), EC 1.7.99.4
   2 H+ + 2 Cytochrome c2+ + Nitrate => H2O + Nitrite + 2 Cytochrome c3+  (cytosol)

148. ATP:adenylylsulfate 3'-phosphotransferase (rxn03372), EC 2.7.1.25
   ATP + Adenylylselenate <=> ADP + H+ + 3'-Phosphoadenylylselenate  (cytosol)

149. 3-(indol-3-yl)pyruvate:ferredoxin oxidoreductase (rxn07193), EC 1.2.7.8
   CO2 + H+ + S-2-(Indol-3-yl)acetyl-CoA + Reducedferredoxin => CoA + Indolepyruvate + Oxidizedferredoxin  (cytosol)

150. L-Glutamine:phenylpyruvate aminotransferase (rxn01001), EC 2.6.1.64
   L-Glutamine + Phenylpyruvate <=> L-Phenylalanine + 2-Oxoglutaramate  (cytosol)

151. Phosphoenolpyruvate:protein-L-histidine N-pros-phosphotransferase (rxn06200), EC 2.7.3.9
   Pyruvate + H+ + Protein N-pros-phosphohistidine => Phosphoenolpyruvate + Protein histidine  (cytosol)

152. CTP:pyruvate O2-phosphotransferase (rxn00411), EC 2.7.1.40
   Phosphoenolpyruvate + CDP => Pyruvate + CTP  (cytosol)

153. RS-CH2-CH(NH3+)COO- thiol-lyase (deaminating) (rxn06404), EC 4.4.1.13
   H2O + H+ + S-Aryl-L-cysteine <=> NH3 + Pyruvate + RSH  (cytosol)

154. PDH2 (rxn10951), EC 1.2.7.1
   CoA + Pyruvate + FMN + H+ => CO2 + Acetyl-CoA + FMNH2  (cytosol)

155. TMDSf (rxn11007), EC 2.1.1.45
   5-10-Methylenetetrahydrofolate + dUMP + FMNH2 <=> FMN + Tetrahydrofolate + dTMP  (cytosol)

156. 5,6,7,8-Tetrahydrofolate:NAD+ oxidoreductase (rxn00685), EC 1.5.1.3
   NAD + Tetrahydrofolate => NADH + 3 H+ + Folate  (cytosol)

157. 5,6,7,8-Tetrahydrofolate:NADP+ oxidoreductase (rxn00687), EC 1.5.1.3
   NADP + Tetrahydrofolate => NADPH + 3 H+ + Folate  (cytosol)

158. rxn90004, EC 2.7.1.40
   Pyruvate + dCTP <=> Phosphoenolpyruvate + dCDP  (cytosol)

159. UTP:pyruvate O2-phosphotransferase (rxn00460), EC 2.7.1.40
   UDP + Phosphoenolpyruvate => Pyruvate + UTP  (cytosol)

160. rxn90005, EC 2.7.1.40
   Pyruvate + TTP <=> Phosphoenolpyruvate + dTDP  (cytosol)

161. ITP:pyruvate O2-phosphotransferase (rxn00517), EC 2.7.1.40
   Phosphoenolpyruvate + IDP => Pyruvate + ITP  (cytosol)

162. ITP:D-fructose-6-phosphate 1-phosphotransferase (rxn00557), EC 2.7.1.11
   ITP + D-fructose-6-phosphate => IDP + D-fructose-1,6-bisphosphate  (cytosol)

163. adentylate kinase (ITP) (rxn08067), EC 2.7.4.3
   AMP + ITP <=> ADP + IDP  (cytosol)

164. ITP:Sedoheptulose 7-phosphate 1-phosphotransferase (rxn01348), EC 2.7.1.11
   ITP + Sedoheptulose7-phosphate => IDP + Sedoheptulose 1,7-bisphosphate  (cytosol)

165. UTP:D-fructose-6-phosphate 1-phosphotransferase (rxn00556), EC 2.7.1.11
   UTP + D-fructose-6-phosphate => UDP + D-fructose-1,6-bisphosphate  (cytosol)

166. UTP:Sedoheptulose 7-phosphate 1-phosphotransferase (rxn01347), EC 2.7.1.11
   UTP + Sedoheptulose7-phosphate => UDP + Sedoheptulose 1,7-bisphosphate  (cytosol)

167. UDP-N-acetylglucosamine diphosphorylase (rxn09486), EC 2.7.7.23
   UTP + N-Acetyl-D-glucosamine1-phosphate <=> PPi + UDP-N-acetyl-D-galactosamine  (cytosol)

168. UDP-N-acetyl-D-galactosamine pyrophosphohydrolase (periplasm) (rxn09340), EC 3.6.1.45
   H2O + UDP-N-acetyl-D-galactosamine => UMP + N-Acetyl-D-galactosamine 1-phosphate  (cytosol)

169. UDPMurAc(oyl-L-Ala-D-gamma-Glu-L-Lys-D-Ala-D-Ala):undecaprenyl- (rxn03902), EC 2.7.8.13
   Undecaprenylphosphate + UDP-N-acetylmuramoyl-L-alanyl-D-glutamyl-L-lysyl-D-alanyl-D-alanine <=> UMP + N-acetylmuramoyl-L-alanyl-D-glutamyl-L-lysyl-D-alanyl-D-alanine-diphosphoundecaprenol  (cytosol)

170. UDP-N-acetylglucosamine-N-acetylmuramyl-(pentapeptide)pyrophosphoryl-undecaprenol N-acetylglucosamine transferase (rxn03405), EC 2.4.1.227
   UDP-N-acetylglucosamine + N-acetylmuramoyl-L-alanyl-D-glutamyl-L-lysyl-D-alanyl-D-alanine-diphosphoundecaprenol <=> UDP + Undecaprenyl-diphospho-N-acetylmuramoyl-(N-acetylglucosamine)-L-alanyl-D-glutamyl-L-lysyl-D-alanyl-D-alanine  (cytosol)

171. Undecaprenyl-diphospho-N-acetylmuramoyl-(N-acetylglucosamine)- (rxn03406), EC 6.3.1.2
   ATP + NH3 + Undecaprenyl-diphospho-N-acetylmuramoyl-(N-acetylglucosamine)-L-alanyl-D-glutamyl-L-lysyl-D-alanyl-D-alanine => ADP + Phosphate + H+ + Undecaprenyl-diphospho-N-acetylmuramoyl-(N-acetylglucosamine)-L-alanyl-D-glutaminyl-L-lysyl-D-alanyl-D-alanine  (cytosol)

172. CTP:D-fructose-6-phosphate 1-phosphotransferase (rxn00554), EC 2.7.1.11
   CTP + D-fructose-6-phosphate => CDP + D-fructose-1,6-bisphosphate  (cytosol)

173. CTP:Sedoheptulose 7-phosphate 1-phosphotransferase (rxn01346), EC 2.7.1.11
   CTP + Sedoheptulose7-phosphate => CDP + Sedoheptulose 1,7-bisphosphate  (cytosol)

174. CTP:N-acylneuraminate cytidylyltransferase (rxn01892), EC 2.7.7.43
   CTP + N-Acylneuraminate => PPi + CMP-N-acylneuraminate  (cytosol)

175. CDP-diacylglycerol synthetase (n-C12:0) (rxn08306), EC 2.7.7.41
   CTP + 1,2-didodecanoyl-sn-glycerol 3-phosphate <=> PPi + CDP-1,2-didodecanoylglycerol  (cytosol)

176. Phosphatidylglycerol synthase (n-C12:0) (rxn09108), EC 2.7.8.5
   Glycerol-3-phosphate + CDP-1,2-didodecanoylglycerol <=> CMP + Phosphatidylglycerophosphate didodecanoyl  (cytosol)

177. phosphatidylglycerol phosphate phosphatase (n-C14:0) (rxn09101), EC 3.1.3.27
   H2O + Phosphatidylglycerophosphate didodecanoyl => Phosphate + H+ + Phosphatidylglycerol didodecanoyl  (cytosol)

178. Phosphatidylserine syntase (n-C12:0) (rxn09205), EC 2.7.8.8
   L-Serine + CDP-1,2-didodecanoylglycerol => CMP + H+ + phosphatidylserine didodecanoyl  (cytosol)

179. Phosphatidylserine decarboxylase (n-C12:0) (rxn09197), EC 4.1.1.65
   2 H+ + phosphatidylserine didodecanoyl <=> CO2 + phosphatidylethanolamine didodecanoyl  (cytosol)

180. CDP-diacylglycerol synthetase (n-C14:0) (rxn08307), EC 2.7.7.41
   CTP + 1,2-ditetradecanoyl-sn-glycerol 3-phosphate <=> PPi + CDP-1,2-ditetradecanoylglycerol  (cytosol)

181. Phosphatidylglycerol synthase (n-C14:0) (rxn09109), EC 2.7.8.5
   Glycerol-3-phosphate + CDP-1,2-ditetradecanoylglycerol <=> CMP + Phosphatidylglycerophosphate ditetradecanoyl  (cytosol)

182. phosphatidylglycerol phosphate phosphatase (n-C14:0) (rxn09102), EC 3.1.3.27
   H2O + Phosphatidylglycerophosphate ditetradecanoyl => Phosphate + H+ + Phosphatidylglycerol ditetradecanoyl  (cytosol)

183. Phosphatidylserine syntase (n-C14:0) (rxn09206), EC 2.7.8.8
   L-Serine + CDP-1,2-ditetradecanoylglycerol => CMP + H+ + phosphatidylserine ditetradecanoyl  (cytosol)

184. Phosphatidylserine decarboxylase (n-C14:0) (rxn09198), EC 4.1.1.65
   2 H+ + phosphatidylserine ditetradecanoyl <=> CO2 + phosphatidylethanolamine ditetradecanoyl  (cytosol)

185. CDP-diacylglycerol synthetase (n-C14:1) (rxn08308), EC 2.7.7.41
   CTP + 1,2-ditetradec-7-enoyl-sn-glycerol 3-phosphate <=> PPi + CDP-1,2-ditetradec-7-enoylglycerol  (cytosol)

186. Phosphatidylglycerol synthase (n-C14:1) (rxn09110), EC 2.7.8.5
   Glycerol-3-phosphate + CDP-1,2-ditetradec-7-enoylglycerol <=> CMP + Phosphatidylglycerophosphate ditetradec-7-enoyl  (cytosol)

187. phosphatidylglycerol phosphate phosphatase (n-C14:1) (rxn09103), EC 3.1.3.27
   H2O + Phosphatidylglycerophosphate ditetradec-7-enoyl => Phosphate + H+ + Phosphatidylglycerol ditetradec-7-enoyl  (cytosol)

188. Phosphatidylserine syntase (n-C14:1) (rxn09207), EC 2.7.8.8
   L-Serine + CDP-1,2-ditetradec-7-enoylglycerol => CMP + H+ + phosphatidylserine ditetradec-7-enoyl  (cytosol)

189. Phosphatidylserine decarboxylase (n-C14:1) (rxn09199), EC 4.1.1.65
   2 H+ + phosphatidylserine ditetradec-7-enoyl <=> CO2 + phosphatidylethanolamine ditetradec-7-enoyl  (cytosol)

190. CDP-diacylglycerol synthetase (n-C16:0) (rxn08309), EC 2.7.7.41
   CTP + 1,2-dihexadecanoyl-sn-glycerol 3-phosphate <=> PPi + CDP-1,2-dihexadecanoylglycerol  (cytosol)